One subsystem of iAM388 (Fxe/biomodels), a genome-scale metabolic model of Campylobacter jejuni subsp. jejuni NCTC 11168 = ATCC 700819: 7 reactions and 7 genes.
The model file names no subsystems; reactions are grouped by the subsystem or pathway that their identifiers have in BiGG, VMH, KEGG or MetaCyc, so a group may be only a fragment of its pathway.

- cyst-L + H2O → hcys-L + Ammonium + Pyruvate. Cystathionine beta-lyase (EC 4.4.1.8), encoded by metC [Cj1392] and Cj1393.
- 5-Methyltetrahydrofolate + hcys-L → met-L + 5,6,7,8-Tetrahydrofolate. Methionine synthase (EC 2.1.1.13), encoded by metE [Cj1201].
- ATP + H2O + met-L → S-Adenosyl-L-methionine + Phosphate + Diphosphate. Methionine adenosyltransferase (EC 2.5.1.6), encoded by metK [Cj1096c].
- hom-L + Succinyl-CoA ⇌ CoA + O-Succinyl-L-homoserine. Homoserine O-succinyltransferase (EC 2.3.1.31), encoded by metA [Cj1726c].
- H2O + O-Succinyl-L-homoserine ⇌ 2-Oxobutanoate + H+ + Ammonium + Succinate. O-Succinylhomoserine lyase (elimination), reversible (EC 2.5.1.48, 4.2.99.9, 4.3.1), encoded by Cj1393.
- S-Adenosyl-L-homocysteine + H2O → Adenine + S-Ribosyl-L-homocysteine. S-Adenosylhomocysteine nucleosidase (EC 3.2.2.9), encoded by pfs [Cj0117].
- S-Ribosyl-L-homocysteine → 4,5-dihydroxy-2,3-pentanedione + hcys-L. S-Ribosylhomocysteine cleavage enzyme (EC 4.4.1.21), encoded by Cj1198.

Genes: metK, metC, Cj1393, metA, metE, pfs, Cj1198

Subsystem: Methionine Metabolism